Path2Models BMID000000141854: Isoflavonoid biosynthesis
Organism: Bacillus anthracis (strain A0248)
2 reactions and 1 gene.
The model assigns no subsystems; reactions are grouped by the KEGG pathway of their KEGG reaction, so a group may be only a fragment of its pathway. Arrows are two-way because the pipeline did not curate directions.

1. vestitone:NADP+ oxidoreductase, EC 1.3.1.45
   H(+) + 2'-Hydroformononetin + NADPH <=> vestitone + NADP(+)  (intracellular)
   Genes: BAA_3101

2. (+)-sophorol:NADP+ oxidoreductase, EC 1.3.1.45
   H(+) + H(+) + NADPH + 2'-hydroxypseudobaptigenin <=> NADP(+) + (+)-Sophorol  (intracellular)
   Genes: BAA_3101